Methylglyoxal Metabolism in an organism or community that the file does not name
Subsystem of GCF_001421785 (apachecolab/GEM-Generation-Pipeline), a genome-scale metabolic model of an organism or community that the file does not name. It holds 4 reactions and 7 genes.
The model file names no subsystems; reactions are grouped by the subsystem or pathway that their identifiers have in BiGG, VMH, KEGG or MetaCyc, so a group may be only a fragment of its pathway.

reaction | equation | compartment | EC | gene rule | PMID
MGSA: Methylglyoxal synthase | Dihydroxyacetone phosphate => Methylglyoxal + Phosphate | cytosol | 4.2.3.3 | WP_056426838.1 (can also be spontaneous) | -
ALR2: Aldose reductase (methylglyoxal) | H+ + Methylglyoxal + Nicotinamide adenine dinucleotide phosphate - reduced => Acetol cytosol + Nicotinamide adenine dinucleotide phosphate | cytosol | 1.1.1.- | WP_056421648.1 or WP_056422424.1 or WP_056426561.1 or WP_056428300.1 | -
LGTHL: Lactoylglutathione lyase | Reduced glutathione + Methylglyoxal => (R)-S-Lactoylglutathione | cytosol | 4.4.1.5 | WP_056423893.1 | -
GLYOX: Hydroxyacylglutathione hydrolase | H2O + (R)-S-Lactoylglutathione => Reduced glutathione + H+ + D-Lactate | cytosol | 3.1.2.6 | WP_056423890.1 | -

Genes: WP_056421648.1, WP_056422424.1, WP_056426561.1, WP_056428300.1, WP_056423890.1, WP_056423893.1, WP_056426838.1